reduced_model_ZeLa_P2_Bio145 (LewisLabUCSD/iCHO3K): TETRAHYDROBIOPTERIN METABOLISM
Organism: an organism or community that the file does not name
17 reactions and 9 genes.

reaction | equation | compartment | EC | gene rule | PMID
GTP cyclohydrolase I | h2o + gtp c10h12n5o14p3 => H+ + formate + 2-amino-4-hydroxy-6-(erythro-1,2,3-trihydroxypropyl)dihydropteridine triphosphate | cytosol | 3.5.4.16 | Gch1 | -
6-pyruvoyltetrahydropterin synthase | 2-amino-4-hydroxy-6-(erythro-1,2,3-trihydroxypropyl)dihydropteridine triphosphate => inorganic triphosphate + 6-pyruvoyl-5,6,7,8-tetrahydropterin | cytosol | 4.2.3.12 | Pts | -
sepiapterin reductase | 2 H+ + 2 NADPH + 6-pyruvoyl-5,6,7,8-tetrahydropterin => 2 NADP+ + tetrahydrobiopterin | cytosol | 1.1.1.153 | Spr | -
NADPH:6,7-dihydropteridine oxidoreductase Folate biosynthesis EC:1.5.1.34 | H+ + NADPH + 6,7-dihydrobiopterin <=> NADP+ + tetrahydrobiopterin | cytosol | - | Qdpr | -
L-Phenylalanine,tetrahydrobiopterin:oxygen oxidoreductase (4-hydroxylating) Phenylalanine, tyrosine and tryptophan biosynthesis EC:1.14.16.1 | o2 + l-phenylalanine + tetrahydrobiopterin => h2o + l-tyrosine + 6,7-dihydrobiopterin | cytosol | - | Pah | -
6,7-dihydropteridine reductase | H+ + NADH + 6,7-dihydrobiopterin => NAD+ + tetrahydrobiopterin | cytosol | 1.5.1.34 | Qdpr | -
L-Tryptophan, Tetrahydrobiopterin:Oxygen Oxidoreductase (5-Hydroxylating) | o2 + l-tryptophan + tetrahydrobiopterin => h2o + 6,7-dihydrobiopterin + 5-hydroxy-l-tryptophan | cytosol | - | Tph1 or Tph2 | -
6,7-dihydropteridine reduction | 5-methyltetrahydrofolate + 6,7-dihydrobiopterin => H+ + 5,10-methylenetetrahydrofolate + tetrahydrobiopterin | cytosol | - | - | -
6-Lactoyl-5,6,7,8-tetrahydropterin:NADP+ 2-oxidoreductase | H+ + NADPH + 6-pyruvoyl-5,6,7,8-tetrahydropterin => NADP+ + 6-lactoyl-5,6,7,8-tetrahydropterin | cytosol | 1.1.1.153, 1.1.1.220 | Spr | -
L-Tryptophan,tetrahydrobiopterin:oxygen oxidoreductase (5-hydroxylating) Tryptophan metabolism EC:1.14.16.4 | H+ + NADPH + 6-lactoyl-5,6,7,8-tetrahydropterin => NADP+ + tetrahydrobiopterin | cytosol | 1.1.1.153 | Spr | -
2-Amino-4-hydroxy-6-(erythro-1,2,3-trihydroxypropyl) dihydropteridine triphosphate 7,8-8,9-dihydrolase Folate biosynthesis EC:3.5.4.16 | 4 H+ + h2o + 2-amino-4-hydroxy-6-(erythro-1,2,3-trihydroxypropyl)dihydropteridine triphosphate <=> 2,5-diamino-6-(5-triphosphoryl-3,4-trihydroxy-2-oxopentyl)- amino-4-oxopyrimidine | cytosol | 3.5.4.16 | Gch1 | -
2,5-diaminopyrimidine nucleoside triphosphate mutase EC:3.5.4.16 | 2,5-diaminopyrimidine nucleoside triphosphate <=> 2,5-diamino-6-(5-triphosphoryl-3,4-trihydroxy-2-oxopentyl)- amino-4-oxopyrimidine | cytosol | 3.5.4.16 | Gch1 | -
GTP cyclohydrolase I, nuclear | h2o + gtp c10h12n5o14p3 => H+ + formate + 7,8-dihydroneopterin 3'-triphosphate(4-) | nucleus | 3.5.4.16 | Gch1 | -
6-pyruvoyltetrahydropterin synthase, nuclear | 7,8-dihydroneopterin 3'-triphosphate(4-) => triphosphate(4-) + 6-pyruvoyl-5,6,7,8-tetrahydropterin | nucleus | 4.2.3.12 | Pts | -
sepiapterin reductase, nuclear | 2 H+ + 2 nadph(-4) + 6-pyruvoyl-5,6,7,8-tetrahydropterin => 2 nadp(-3) + tetrahydrobiopterin | nucleus | 1.1.1.153 | Spr | -
RE0830 | tetrahydrobiopterin-4a-carbinolamine <=> h2o + 7,8-dihydrobiopterin | cytosol | - | Pcbd1 or Pcbd2 | -
GTP 7,8-8,9-dihydrolase | 4 H+ + h2o + gtp c10h12n5o14p3 => formamidopyrimidine nucleoside triphosphate | cytosol | 3.5.4.16 | Gch1 | -

Genes: Qdpr, Gch1, Pts, Pah, Tph1, Tph2, Pcbd1, Pcbd2, Spr